Path2Models BMID000000142670: Tyrosine metabolism
Organism: Blattabacterium sp. (Blaberus giganteus)
5 reactions and 3 genes.
The model assigns no subsystems; reactions are grouped by the KEGG pathway of their KEGG reaction, so a group may be only a fragment of its pathway. Arrows are two-way because the pipeline did not curate directions.

1. Succinate-semialdehyde:NAD+ oxidoreductase (MNXR4909_i), EC 1.2.1.16, 1.2.1.24
   2 H(+) + NADH(2-) + succinate(2-) <=> 4-oxobutanoate + H2O + NAD(+)  (intracellular)
   Genes: BGIGA_510

2. Succinate-semialdehyde:NADP+ oxidoreductase (MNXR4910_i), EC 1.2.1.16, 1.2.1.79
   2 H(+) + succinate(2-) + NADPH <=> 4-oxobutanoate + H2O + NADP(+)  (intracellular)
   Genes: BGIGA_510

3. L-tyrosine:2-oxoglutarate aminotransferase (MNXR32524_i), EC 2.6.1.1, 2.6.1.5, 2.6.1.57, 2.6.1.9
   2-oxoglutarate + L-tyrosine zwitterion <=> 3-(4-hydroxyphenyl)pyruvate + L-glutamate  (intracellular)
   Genes: BGIGA_279 or BGIGA_201

4. L-Tyrosine:oxygen oxidoreductase (deaminating) (MNXR14134_i), EC 1.4.3.2
   H(+) + H2O + dioxygen + L-tyrosine zwitterion <=> H(+) + NH4(+) + 3-(4-hydroxyphenyl)pyruvate + hydrogen peroxide  (intracellular)
   Genes: BGIGA_201 or BGIGA_279

5. L-tyrosine:pyruvate aminotransferase (MNXR18726_i), EC 2.6.1.58
   pyruvate + L-tyrosine zwitterion <=> 3-(4-hydroxyphenyl)pyruvate + L-alanine zwitterion  (intracellular)
   Genes: BGIGA_201 or BGIGA_279

Genes: BGIGA_510, BGIGA_279, BGIGA_201